Arginine and proline metabolism in an organism or community that the file does not name
Subsystem of bin26.mdl (vicru93/Community-scale-metabolic-modelling-in-AD), a genome-scale metabolic model of an organism or community that the file does not name. It holds 17 reactions and 31 genes.
The model file names no subsystems; reactions are grouped by the subsystem or pathway that their identifiers have in BiGG, VMH, KEGG or MetaCyc, so a group may be only a fragment of its pathway.

1. N2-Acetyl-L-ornithine:2-oxoglutarate aminotransferase (rxn01637_c0), EC 2.6.1.11
   2-Oxoglutarate + N-Acetylornithine <-> L-Glutamate + 2-Acetamido-5-oxopentanoate  (cytosol)
   Genes: bin26.fa_assembly.RAST.CDS.883_mRNA and bin26.fa_assembly.RAST.CDS.883

2. ATP:L-glutamate 5-phosphotransferase (rxn00179_c0), EC 2.7.2.11
   ATP + L-Glutamate -> ADP + L-Glutamyl 5-phosphate  (cytosol)
   Genes: bin26.fa_assembly.RAST.CDS.696_mRNA and bin26.fa_assembly.RAST.CDS.696

3. L-glutamate-5-semialdehyde:NADP+ 5-oxidoreductase (phosphorylating) (rxn02373_c0), EC 1.2.1.41
   NADPH + H+ + L-Glutamyl 5-phosphate -> NADP + Phosphate + L-Glutamate5-semialdehyde  (cytosol)
   Genes: bin26.fa_assembly.RAST.CDS.697_mRNA and bin26.fa_assembly.RAST.CDS.697

4. L-glutamate 5-semialdehyde dehydratase (spontaneous) (rxn02374_c0)
   L-Glutamate5-semialdehyde -> H2O + H+ + 1-Pyrroline-5-carboxylate  (cytosol)

5. L-Proline:NADP+ 5-oxidoreductase (rxn00931_c0), EC 1.5.1.2
   NADP + L-Proline <-> NADPH + 2 H+ + 1-Pyrroline-5-carboxylate  (cytosol)
   Genes: bin26.fa_assembly.RAST.CDS.1288 and bin26.fa_assembly.RAST.CDS.1288_mRNA

6. L-Proline:NAD+ 5-oxidoreductase (rxn00929_c0), EC 1.5.1.2
   NAD + L-Proline <-> NADH + 2 H+ + 1-Pyrroline-5-carboxylate  (cytosol)
   Genes: bin26.fa_assembly.RAST.CDS.1288 and bin26.fa_assembly.RAST.CDS.1288_mRNA

7. Acetyl-CoA:L-glutamate N-acetyltransferase (rxn00192_c0), EC 2.3.1.1
   Acetyl-CoA + L-Glutamate -> CoA + H+ + N-Acetyl-L-glutamate  (cytosol)
   Genes: bin26.fa_assembly.RAST.CDS.881 or (bin26.fa_assembly.RAST.CDS.1720 and bin26.fa_assembly.RAST.CDS.256_mRNA and bin26.fa_assembly.RAST.CDS.256 and bin26.fa_assembly.RAST.CDS.1720_mRNA)

8. N2-Acetyl-L-ornithine:L-glutamate N-acetyltransferase (rxn01636_c0), EC 2.3.1.35
   L-Glutamate + N-Acetylornithine <-> Ornithine + N-Acetyl-L-glutamate  (cytosol)
   Genes: bin26.fa_assembly.RAST.CDS.881

9. Carbamoyl-phosphate:L-ornithine carbamoyltransferase (rxn01019_c0), EC 2.1.3.3
   Ornithine + Carbamoylphosphate -> Phosphate + H+ + Citrulline  (cytosol)
   Genes: bin26.fa_assembly.RAST.CDS.885_mRNA and bin26.fa_assembly.RAST.CDS.1079_mRNA and bin26.fa_assembly.RAST.CDS.1079 and bin26.fa_assembly.RAST.CDS.885

10. ATP:N-acetyl-L-glutamate 5-phosphotransferase (rxn01917_c0), EC 2.7.2.8
   ATP + N-Acetyl-L-glutamate <-> ADP + n-acetylglutamyl-phosphate  (cytosol)
   Genes: bin26.fa_assembly.RAST.CDS.882_mRNA and bin26.fa_assembly.RAST.CDS.882

11. N-acetyl-L-glutamate-5-semialdehyde:NADP+ 5-oxidoreductase (phosphrylating) (rxn02465_c0), EC 1.2.1.38
   NADPH + H+ + n-acetylglutamyl-phosphate -> NADP + Phosphate + 2-Acetamido-5-oxopentanoate  (cytosol)
   Genes: bin26.fa_assembly.RAST.CDS.601 and bin26.fa_assembly.RAST.CDS.601_mRNA

12. L-arginine carboxy-lyase (agmatine-forming) (rxn00405_c0), EC 4.1.1.19
   L-Arginine + H+ -> CO2 + Agmatine  (cytosol)
   Genes: bin26.fa_assembly.RAST.CDS.969 and bin26.fa_assembly.RAST.CDS.969_mRNA

13. Agmatine iminohydrolase (rxn01029_c0), EC 3.5.3.12
   H2O + Agmatine -> NH3 + N-Carbamoylputrescine  (cytosol)
   Genes: bin26.fa_assembly.RAST.CDS.506_mRNA and bin26.fa_assembly.RAST.CDS.506

14. N-Carbamoylputrescine amidohydrolase (rxn00853_c0), EC 3.5.1.53
   H2O + 2 H+ + N-Carbamoylputrescine -> CO2 + NH3 + Putrescine  (cytosol)
   Genes: bin26.fa_assembly.RAST.CDS.507_mRNA and bin26.fa_assembly.RAST.CDS.507

15. carboxyspermidine:NADP+ oxidoreductase (rxn15947_c0), EC 1.5.1.-, 1.5.1.43
   NADPH + H+ + Putrescine + L-Aspartate4-semialdehyde <-> H2O + NADP + (2S)-2-amino-5-[(3-aminopropyl)amino]pentanoate  (cytosol)
   Genes: bin26.fa_assembly.RAST.CDS.694 and bin26.fa_assembly.RAST.CDS.694_mRNA

16. carboxyspermidine carboxy-lyase (spermidine-forming) (rxn15949_c0), EC 4.1.1.96, 4.1.1.-
   H+ + (2S)-2-amino-5-[(3-aminopropyl)amino]pentanoate -> CO2 + Spermidine  (cytosol)
   Genes: bin26.fa_assembly.RAST.CDS.695 and bin26.fa_assembly.RAST.CDS.695_mRNA

17. rxn05129 (rxn05129_c0)
   Phosphocreatine -> Phosphate + Creatinine  (cytosol)